# De Novo Triacylglycerol Biosynthesis TG(a-25:0/12:0/i-13:0) (SMP0038782, PW039686)

Organism: Homo sapiens
Category: Metabolic

## Summary
A triglyceride (TG, triacylglycerol, TAG, or triacylglyceride) is an ester derived from glycerol and three fatty acids. Triglycerides are the main constituents of body fat in humans and other animals, as well as vegetable fat. They are also present in the blood to enable the bidirectional transference of adipose fat and blood glucose from the liver, and are a major component of human skin oils. (Wikipedia) De novo biosynthesis of triglycerides is also known as the phosphatidic acid pathway, and it is mainly associated with the liver and adipose tissue. All membrane-localized enzymes are coloured dark green in the image. First, dihydroxyacetone phosphate (or glycerone phosphate) from glycolysis is used by the cytosolic enzyme glycerol-3-phosphate dehydrogenase [NAD(+)] to synthesize sn-glycerol 3-phosphate. Second, the mitochondrial outer membrane enzyme glycerol-3-phosphate acyltransferase esterifies an acyl-group to the sn-1 position of sn-glycerol 3-phosphate to form 1-acyl-sn-glycerol 3-phosphate (lysophosphatidic acid or LPA). The next three steps are localized to the endoplasmic reticulum membrane. The enzyme 1-acyl-sn-glycerol-3-phosphate acyltransferase converts LPA into phosphatidic acid (1,2-diacyl-sn-glycerol 3-phosphate) by esterifying an acyl-group to the sn-2 position of the glycerol backbone. Next, magnesium-dependent phosphatidate phosphatase catalyzes the conversion of phosphatidic acid into diacylglycerol. Last, the enzyme diacylglycerol O-acyltransferase synthesizes triacylglycerol from diacylglycerol and a fatty acyl-CoA.

## Proteins
Glycerol-3-phosphate acyltransferase 1, mitochondrial (GPAM, Q9HCL2); Glycerol-3-phosphate dehydrogenase [NAD(+)], cytoplasmic (GPD1, P21695); 1-acyl-sn-glycerol-3-phosphate acyltransferase alpha (AGPAT1, Q99943); Diacylglycerol O-acyltransferase 1 (DGAT1, O75907); Phosphatidate phosphatase LPIN1 (LPIN1, Q14693)

## Metabolites
Anteisopentacosanoyl-CoA; Coenzyme A; DG(a-25:0/12:0/0:0); Dihydroxyacetone phosphate; Glycerol 3-phosphate; Hydrogen Ion; Isotridecanoyl-CoA; LPA(a-25:0/0:0); Lauroyl-CoA; NAD; NADH; PA(a-25:0/12:0); Phosphate; TG(a-25:0/12:0/i-13:0); Water

## Reactions
1. NADH + Dihydroxyacetone phosphate + Hydrogen Ion => NAD + Glycerol 3-phosphate; catalyst: Glycerol-3-phosphate dehydrogenase [NAD(+)], cytoplasmic (GPD1)
2. Anteisopentacosanoyl-CoA + Glycerol 3-phosphate => Coenzyme A + LPA(a-25:0/0:0); catalyst: Glycerol-3-phosphate acyltransferase 1, mitochondrial (GPAM)
3. LPA(a-25:0/0:0) + Lauroyl-CoA => Coenzyme A + PA(a-25:0/12:0); catalyst: 1-acyl-sn-glycerol-3-phosphate acyltransferase alpha (AGPAT1)
4. Water + PA(a-25:0/12:0) => Phosphate + DG(a-25:0/12:0/0:0); catalyst: Phosphatidate phosphatase LPIN1 (LPIN1)
5. Isotridecanoyl-CoA + DG(a-25:0/12:0/0:0) => Coenzyme A + TG(a-25:0/12:0/i-13:0); catalyst: Diacylglycerol O-acyltransferase 1 (DGAT1)

## Linked pathways
Glycolysis via Dihydroxyacetone phosphate

## References
PMID 18238778, PMID 21873652, PMID 16214399, PMID 8944226, PMID 24549054, PMID 7772607, PMID 14702039, PMID 17974005